cyanate degradation in an organism or community that the file does not name
Subsystem of model_rs (Subasree514/Flux_Simulations), a genome-scale metabolic model of an organism or community that the file does not name. It holds 3 reactions.

reaction | equation | compartment | EC | gene rule | PMID
RXN0_5224_c: RXN0-5224:NIL | CARBON-DIOXIDE + H2O ⇌ H2CO3 + H+ | cytoplasm | 4.2.1.1 | - | -
RXN0_5224_m: RXN0-5224:NIL | CARBON-DIOXIDE + H2O ⇌ H2CO3 + H+ | mitochondrion | 4.2.1.1 | - | -
RXN0_5224_p: RXN0-5224:NIL | CARBON-DIOXIDE + H2O ⇌ H2CO3 + H+ | plastid | 4.2.1.1 | - | -